One subsystem of PlantCoreMetabolism v2.0.0 (cropsinsilico/tissue-specific-FBA-models), a genome-scale metabolic model of an organism or community that the file does not name: 23 reactions.

- H2O + Fumarate <=> L-Malate in the cytoplasm. FUMHYDR-RXN:Fumarate hydratase (EC 4.2.1.2), no gene assigned.
- L-Malate + NAD <=> OXALACETIC_ACID + H+ + NADH in the cytoplasm. MALATE-DEH-RXN:Malate dehydrogenase (EC 1.1.1.37), no gene assigned.
- L-ASPARTATE + 2-KETOGLUTARATE <=> L-Glutamate + OXALACETIC_ACID in the cytoplasm. ASPAMINOTRANS-RXN:Aspartate aminotransferase (EC 2.6.1.1), no gene assigned.
- Citrate <=> CIS-ACONITATE + H2O in the cytoplasm. ACONITATEDEHYDR-RXN:Aconitate hydratase (EC 4.2.1.3), no gene assigned.
- CIS-ACONITATE + H2O <=> THREO-DS-ISO-CITRATE in the cytoplasm. ACONITATEHYDR-RXN:NIL (EC 4.2.1.3), no gene assigned.
- THREO-DS-ISO-CITRATE + NADP <=> NADPH + 2-KETOGLUTARATE + CARBON-DIOXIDE in the cytoplasm. ISOCITDEH-RXN:Isocitrate dehydrogenase (NADP+) (EC 1.1.1.42), no gene assigned.
- 0.2 aADP + 0.8 ADP + Pi + SUC-COA => Succinate + CO-A + 0.1 aATP + 0.9 ATP + 0.1 H+ in the mitochondrion. SUCCCOASYN-RXN:Succinate--CoA ligase (ADP-forming) (EC 6.2.1.5), no gene assigned.
- Succinate [mitochondrion] + UBIQUINONE [mitochondrion innermembrane interacting with cristal space] => UBIQUINOL [mitochondrion innermembrane interacting with cristal space] + Fumarate [mitochondrion]. SUCCINATE-DEHYDROGENASE-UBIQUINONE-RXN:Succinate dehydrogenase (ubiquinone) (EC 1.3.5.1), no gene assigned.
- H2O + Fumarate <=> L-Malate in the mitochondrion. FUMHYDR-RXN:Fumarate hydratase (EC 4.2.1.2), no gene assigned.
- L-Malate + NAD <=> H+ + NADH + OXALACETIC_ACID in the mitochondrion. MALATE-DEH-RXN:Malate dehydrogenase (EC 1.1.1.37), no gene assigned.
- 2-KETOGLUTARATE + L-ASPARTATE <=> L-Glutamate + OXALACETIC_ACID in the mitochondrion. ASPAMINOTRANS-RXN:Aspartate aminotransferase (EC 2.6.1.1), no gene assigned.
- H2O + ACETYL-COA + OXALACETIC_ACID => CO-A + Citrate + H+ in the mitochondrion. CITSYN-RXN:Citrate (si)-synthase (EC 2.3.3.1), no gene assigned.
- Citrate <=> CIS-ACONITATE + H2O in the mitochondrion. ACONITATEDEHYDR-RXN:Aconitate hydratase (EC 4.2.1.3), no gene assigned.
- CIS-ACONITATE + H2O <=> THREO-DS-ISO-CITRATE in the mitochondrion. ACONITATEHYDR-RXN:NIL (EC 4.2.1.3), no gene assigned.
- NADP + THREO-DS-ISO-CITRATE <=> CARBON-DIOXIDE + 2-KETOGLUTARATE + NADPH in the mitochondrion. ISOCITDEH-RXN:Isocitrate dehydrogenase (NADP+) (EC 1.1.1.42), no gene assigned.
- UBIQUINONE [mitochondrion innermembrane interacting with inter membrane space] + Succinate [mitochondrion] => Fumarate [mitochondrion] + UBIQUINOL [mitochondrion innermembrane interacting with inter membrane space]. SUCCINATE-DEHYDROGENASE-UBIQUINONE-RXN:Succinate dehydrogenase (ubiquinone) (EC 1.3.5.1), no gene assigned.
- THREO-DS-ISO-CITRATE + NADP <=> 2-KETOGLUTARATE + NADPH + CARBON-DIOXIDE in the peroxisome. ISOCITDEH-RXN:Isocitrate dehydrogenase (NADP+) (EC 1.1.1.42), no gene assigned.
- 2-KETOGLUTARATE + L-ASPARTATE <=> L-Glutamate + OXALACETIC_ACID in the peroxisome. ASPAMINOTRANS-RXN:Aspartate aminotransferase (EC 2.6.1.1), no gene assigned.
- L-Malate + NAD <=> OXALACETIC_ACID + NADH + H+ in the peroxisome. MALATE-DEH-RXN:Malate dehydrogenase (EC 1.1.1.37), no gene assigned.
- H2O + OXALACETIC_ACID + ACETYL-COA => H+ + Citrate + CO-A in the peroxisome. CITSYN-RXN:Citrate (si)-synthase (EC 2.3.3.1), no gene assigned.
- 2-KETOGLUTARATE + L-ASPARTATE <=> OXALACETIC_ACID + L-Glutamate in the plastid. ASPAMINOTRANS-RXN:Aspartate aminotransferase (EC 2.6.1.1), no gene assigned.
- NAD + L-Malate <=> NADH + H+ + OXALACETIC_ACID in the plastid. MALATE-DEH-RXN:Malate dehydrogenase (EC 1.1.1.37), no gene assigned.
- H2CO3 + 0.3 H+ + PHOSPHO-ENOL-PYRUVATE => 0.3 aPi + OXALACETIC_ACID + 0.7 Pi in the cytoplasm. PEPCARBOX-RXN:Phosphoenolpyruvate carboxylase (EC 4.1.1.31), no gene assigned.

Subsystem: TCAcyclevariationIV